One subsystem of AGORA2 Escherichia coli NA114, a genome-scale metabolic model of Escherichia coli NA114, version 2.01: 9 reactions and 11 genes.

- (S)-3-hydroxybutanoyl-CoA(4-) ⇌ (R)-3-hydroxybutanoyl-CoA(4-) in the cytosol. (S)-3-Hydroxybutanoyl-coa[c] 3-epimerase (EC 5.1.2.3), encoded by (ECNA114_RS14150 or ECNA114_RS22530) or (ECNA114_RS14150 or ECNA114_RS22530). MetaNetX MNXR6494.
- Acetoacetyl-CoA + Acetate ⇌ Acetoacetate + Acetyl-CoA in the cytosol. Acetyl-CoA:acetoacetyl-CoA transferase, reversible (EC 2.8.3.8), encoded by (ECNA114_RS04505 or ECNA114_RS17380 or ECNA114_RS13560) and (ECNA114_RS13565 or ECNA114_RS17380 or ECNA114_RS04505). MetaNetX MNXR340.
- (R)-3-hydroxybutyrate + NAD+ ⇌ Acetoacetate + H+ + NADH in the cytosol. (R)-3-Hydroxybutanoate:NAD+ oxidoreductase (EC 1.1.1.30), encoded by ECNA114_RS12730. MetaNetX MNXR943.
- Acetate + Butanoyl-CoA ⇌ Acetyl-CoA + Butyrate in the cytosol. Acetyl-CoA:butyrate-CoA transferase, reversible (EC 2.8.3.8), encoded by (ECNA114_RS13560 or ECNA114_RS04505 or ECNA114_RS17380) and (ECNA114_RS13565 or ECNA114_RS17380 or ECNA114_RS04505). MetaNetX MNXR980.
- FAD + glutaryl-CoA(5-) + H+ → crotonoyl-CoA(4-) + CO2 + FADH2 in the cytosol. glutaryl-CoA dehydrogenase (EC 1.3.8.6), no gene assigned. MetaNetX MNXR83034.
- crotonoyl-CoA(4-) + H+ + NADH ⇌ Butanoyl-CoA + NAD+ in the cytosol. acyl-CoA dehydrogenase (butanoyl-CoA) (EC 1.3.8.1), encoded by ECNA114_RS03590. MetaNetX MNXR410.
- D-Malate + NAD+ → CO2 + NADH + Pyruvate in the cytosol. malate decarboxylating oxidoreductase (decarboxylating) (EC 1.1.1.83), encoded by ECNA114_RS05075 and ECNA114_RS05075. MetaNetX MNXR3382.
- H2O + NAD+ + Succinic semialdehyde ⇌ 2 H+ + NADH + Succinate in the cytosol. succinate-semialdehyde dehydrogenase (NAD), reversible (EC 1.2.1.16, 1.2.1.24), encoded by ECNA114_RS03790. MetaNetX MNXR4909.
- H2O + NADP+ + Succinic semialdehyde ⇌ 2 H+ + NADPH + Succinate in the cytosol. succinate-semialdehyde dehydrogenase (NADP), reversible (EC 1.2.1.16), encoded by ECNA114_RS12320. MetaNetX MNXR4910.

Genes: ECNA114_RS14150, ECNA114_RS22530, ECNA114_RS04505, ECNA114_RS17380, ECNA114_RS13560, ECNA114_RS13565, ECNA114_RS03590, ECNA114_RS12730, ECNA114_RS05075, ECNA114_RS03790, ECNA114_RS12320

Subsystem: Butanoate metabolism